Metabolic pathways - Salmonella enterica subsp. enterica serovar Typhimurium SL1344 (part 10 of 10)
KEGG pathway sey01100
Organism: Salmonella enterica subsp. enterica serovar Typhimurium SL1344 (Prokaryotes > Bacteria > Enterobacteria > Salmonella)
Genes are placed on KEGG's reference pathway by orthology. The organism may not use every step.

Further reactions
Nicotinamide D-ribonucleotide <=> Nicotinate D-ribonucleotide. Nicotinamide D-ribonucleotide + H2O <=> Nicotinate D-ribonucleotide + Ammonia (R02322, EC 3.5.1.42). Catalysed by nicotinamide-nucleotide amidase: ygaD (SL1344_2810).
Nicotinamide-beta-riboside <=> Nicotinamide D-ribonucleotide. ATP + Nicotinamide-beta-riboside <=> ADP + Nicotinamide D-ribonucleotide (R02324, EC 2.7.1.22). Catalysed by HTH-type transcriptional regulator, transcriptional repressor of NAD biosynthesis genes: nadR.
Propane-1,2-diol <=> Propanal. Propane-1,2-diol <=> Propanal + H2O (R02376, EC 4.2.1.28). Catalysed by propanediol dehydratase large subunit: dhaB (SL1344_2016); propanediol dehydratase medium subunit: pduD (SL1344_2017); propanediol dehydratase small subunit: pduE (SL1344_2018).
Propane-1-ol <=> Propanal. Propane-1-ol + NAD+ <=> Propanal + NADH + H+ (R02377, EC 1.1.1.202). Catalysed by 1-propanol dehydrogenase: pduQ (SL1344_2028).
L-Rhamnose <=> L-Rhamnulose (R02437, EC 5.3.1.14). Catalysed by L-rhamnose isomerase: rhaA (SL1344_3995).
L-Rhamnulose <=> L-Rhamnulose 1-phosphate. ATP + L-Rhamnulose <=> ADP + L-Rhamnulose 1-phosphate (R03014, EC 2.7.1.5). Catalysed by rhamnulokinase: rhaB.
L-Rhamnulose 1-phosphate <=> Glycerone phosphate. L-Rhamnulose 1-phosphate <=> Glycerone phosphate + (S)-Lactaldehyde (R02263, EC 4.1.2.19). Catalysed by rhamnulose-1-phosphate aldolase: rhaD.
L-Rhamnonate <=> 2-Dehydro-3-deoxy-L-rhamnonate. L-Rhamnonate <=> 2-Dehydro-3-deoxy-L-rhamnonate + H2O (R03774, EC 4.2.1.90). Catalysed by L-rhamnonate dehydratase: yfaW (SL1344_2260).
2-Dehydro-3-deoxy-L-rhamnonate <=> (S)-Lactaldehyde. 2-Dehydro-3-deoxy-L-rhamnonate <=> (S)-Lactaldehyde + Pyruvate (R02261, EC 4.1.2.53). Catalysed by 2-dehydro-3-deoxy-L-rhamnonate aldolase: SL1344_2258.
Deoxycytidine <=> Deoxyuridine. Deoxycytidine + H2O <=> Deoxyuridine + Ammonia (R02485, EC 3.5.4.5). Catalysed by cytidine deaminase: cdd.
Deoxyuridine <=> dUMP. ATP + Deoxyuridine <=> ADP + dUMP (R02099, EC 2.7.1.21). Catalysed by thymidine kinase: tdk.
Deoxyuridine <=> dUMP. dUMP + H2O <=> Deoxyuridine + Orthophosphate (R02102, EC 3.1.3.5, 3.1.3.89, 3.1.3.-). Catalysed by 5'-nucleotidase: nagD; 5'/3'-nucleotidase: surE; 5'-nucleotidase: SL1344_1970; 5'-deoxynucleotidase: SL1344_2301; pyrimidine 5'-nucleotidase: yjjG; 5'-nucleotidase / UDP-sugar diphosphatase: ushA.
Deoxyuridine <=> Uracil. Deoxyuridine + Orthophosphate <=> Uracil + 2-Deoxy-D-ribose 1-phosphate (R02484, EC 2.4.2.3, 2.4.2.4, 2.4.2.1). Catalysed by uridine phosphorylase: udp; thymidine phosphorylase: deoA; purine-nucleoside phosphorylase: flhAb; purine-nucleoside phosphorylase: deoD.
(R)-Lactaldehyde <=> Methylglyoxal. (R)-Lactaldehyde + NAD+ <=> Methylglyoxal + NADH + H+ (R02527, EC 1.1.1.79). Catalysed by glyoxylate/hydroxypyruvate reductase: ycdW.
(R)-S-Lactoylglutathione <=> Methylglyoxal. (R)-S-Lactoylglutathione <=> Glutathione + Methylglyoxal (R02530, EC 4.4.1.5). Catalysed by lactoylglutathione lyase: gloA (SL1344_1367).
Mannitol <=> D-Mannitol 1-phosphate. Protein N(pi)-phospho-L-histidine + Mannitol <=> Protein histidine + D-Mannitol 1-phosphate (R02704, EC 2.7.1.197). Catalysed by mannitol PTS system EIICBA or EIICB component: mtlA (SL1344_3650).
beta-D-Fructose 6-phosphate <=> alpha-D-Glucose 6-phosphate. alpha-D-Glucose 6-phosphate <=> beta-D-Fructose 6-phosphate (R02740, EC 5.3.1.9). Catalysed by glucose-6-phosphate isomerase: pgi; glucose-6-phosphate isomerase, archaeal: SL1344_2741.
2-Deoxy-D-ribose 1-phosphate <=> 2-Deoxy-D-ribose 5-phosphate (R02749, EC 5.4.2.7). Catalysed by phosphopentomutase: deoB.
2-Deoxy-D-ribose 5-phosphate <=> D-Glyceraldehyde 3-phosphate. 2-Deoxy-D-ribose 5-phosphate <=> D-Glyceraldehyde 3-phosphate + Acetaldehyde (R01066, EC 4.1.2.4). Catalysed by deoxyribose-phosphate aldolase: deoC (SL1344_4494).
2-Deoxy-D-ribose 5-phosphate <=> Deoxyribose. 2-Deoxy-D-ribose 5-phosphate + ADP <=> Deoxyribose + ATP (R02750, EC 2.7.1.15). Catalysed by ribokinase: SL1344_3759, rbsK.
3-Oxoacyl-[acyl-carrier protein] <=> (3R)-3-Hydroxyacyl-[acyl-carrier protein]. (3R)-3-Hydroxyacyl-[acyl-carrier protein] + NADP+ <=> 3-Oxoacyl-[acyl-carrier protein] + NADPH + H+ (R02767, EC 1.1.1.100). Catalysed by 3-oxoacyl-[acyl-carrier protein] reductase: fabG.
(3R)-3-Hydroxyacyl-[acyl-carrier protein] <=> trans-2,3-Dehydroacyl-[acyl-carrier protein]. (3R)-3-Hydroxyacyl-[acyl-carrier protein] <=> trans-2,3-Dehydroacyl-[acyl-carrier protein] + H2O (R10208, EC 4.2.1.59). Catalysed by 3-hydroxyacyl-[acyl-carrier protein] dehydratase / trans-2-decenoyl-[acyl-carrier protein] isomerase: fabA; 3-hydroxyacyl-[acyl-carrier-protein] dehydratase: fabZ.
UDP-N-acetylmuramoyl-L-alanine <=> UDP-N-acetylmuramoyl-L-alanyl-D-glutamate. ATP + UDP-N-acetylmuramoyl-L-alanine + D-Glutamate <=> ADP + Orthophosphate + UDP-N-acetylmuramoyl-L-alanyl-D-glutamate (R02783, EC 6.3.2.9). Catalysed by UDP-N-acetylmuramoylalanine--D-glutamate ligase: murD (SL1344_0126).
UDP-N-acetylmuramoyl-L-alanyl-gamma-D-glutamyl-L-lysine <=> UDPMurNAc(oyl-L-Ala-D-gamma-Glu-L-Lys-D-Ala-D-Ala). ATP + UDP-N-acetylmuramoyl-L-alanyl-gamma-D-glutamyl-L-lysine + D-Alanyl-D-alanine <=> ADP + Orthophosphate + UDPMurNAc(oyl-L-Ala-D-gamma-Glu-L-Lys-D-Ala-D-Ala) (R04573, EC 6.3.2.10). Catalysed by UDP-N-acetylmuramoyl-tripeptide--D-alanyl-D-alanine ligase: murF.
UDPMurNAc(oyl-L-Ala-D-gamma-Glu-L-Lys-D-Ala-D-Ala) <=> MurAc(oyl-L-Ala-D-gamma-Glu-L-Lys-D-Ala-D-Ala)-diphospho-undecaprenol. UDPMurNAc(oyl-L-Ala-D-gamma-Glu-L-Lys-D-Ala-D-Ala) + di-trans,poly-cis-Undecaprenyl phosphate <=> UMP + MurAc(oyl-L-Ala-D-gamma-Glu-L-Lys-D-Ala-D-Ala)-diphospho-undecaprenol (R05629, EC 2.7.8.13). Catalysed by phospho-N-acetylmuramoyl-pentapeptide-transferase: mraY.
MurAc(oyl-L-Ala-D-gamma-Glu-L-Lys-D-Ala-D-Ala)-diphospho-undecaprenol <=> Undecaprenyl-diphospho-N-acetylmuramoyl-(N-acetylglucosamine)-L-alanyl-gamma-D-glutamyl-L-lysyl-D-alanyl-D-alanine. MurAc(oyl-L-Ala-D-gamma-Glu-L-Lys-D-Ala-D-Ala)-diphospho-undecaprenol + UDP-N-acetyl-alpha-D-glucosamine <=> Undecaprenyl-diphospho-N-acetylmuramoyl-(N-acetylglucosamine)-L-alanyl-gamma-D-glutamyl-L-lysyl-D-alanyl-D-alanine + UDP (R05662, EC 2.4.1.227). Catalysed by UDP-N-acetylglucosamine--N-acetylmuramyl-(pentapeptide) pyrophosphoryl-undecaprenol N-acetylglucosamine transferase: murG.
XTP <=> Xanthosine 5'-phosphate. XTP + H2O <=> Xanthosine 5'-phosphate + Diphosphate (R02720, EC 3.6.1.66). Catalysed by XTP/dITP diphosphohydrolase: yggV.
Pantetheine <=> Pantetheine 4'-phosphate. ATP + Pantetheine <=> ADP + Pantetheine 4'-phosphate (R02971, EC 2.7.1.33). Catalysed by type I pantothenate kinase: coaA.
UDP-N-acetylmuramoyl-L-alanine <=> UDP-N-acetylmuramate. ATP + UDP-N-acetylmuramate + L-Alanine <=> ADP + Orthophosphate + UDP-N-acetylmuramoyl-L-alanine (R03193, EC 6.3.2.8). Catalysed by UDP-N-acetylmuramate--alanine ligase: murC (SL1344_0129).
O-Acetyl-L-homoserine <=> L-Cystathionine. O-Acetyl-L-homoserine + L-Cysteine <=> L-Cystathionine + Acetate (R03217, EC 2.5.1.48). Catalysed by cystathionine gamma-synthase: metB.
3-Hydroxyphenylacetate <=> 3,4-Dihydroxyphenylacetate. 3-Hydroxyphenylacetate + Oxygen + NADH + H+ <=> 3,4-Dihydroxyphenylacetate + NAD+ + H2O (R03299, EC 1.14.14.9). Catalysed by 4-hydroxyphenylacetate 3-monooxygenase: hpaB; flavin reductase (NADH): hpaC.
2',3'-Cyclic AMP <=> 3'-AMP. 2',3'-Cyclic AMP + H2O <=> 3'-AMP (R03537, EC 3.1.4.16). Catalysed by 2',3'-cyclic-nucleotide 2'-phosphodiesterase / 3'-nucleotidase: cpdB (SL1344_4336).
3'-AMP <=> Adenosine. 3'-AMP + H2O <=> Adenosine + Orthophosphate (R01562, EC 3.1.3.6). Catalysed by 2',3'-cyclic-nucleotide 2'-phosphodiesterase / 3'-nucleotidase: cpdB; 5'/3'-nucleotidase: surE.
2',3'-Cyclic UMP <=> 3'-UMP. 2',3'-Cyclic UMP + H2O <=> 3'-UMP (R03538, EC 3.1.4.16). Catalysed by 2',3'-cyclic-nucleotide 2'-phosphodiesterase / 3'-nucleotidase: cpdB.
3'-UMP <=> Uridine. 3'-UMP + H2O <=> Uridine + Orthophosphate (R01877, EC 3.1.3.6). Catalysed by 2',3'-cyclic-nucleotide 2'-phosphodiesterase / 3'-nucleotidase: cpdB; 5'/3'-nucleotidase: surE.
Carbamate <=> Carbamoyl phosphate. ATP + Carbamate <=> ADP + Carbamoyl phosphate (R01395, EC 2.7.2.2, 6.3.5.5). Catalysed by carbamate kinase: arcC, SL1344_4396; carbamoyl-phosphate synthase large subunit: carB; carbamoyl-phosphate synthase small subunit: carA.
L-Selenocysteine <=> L-Alanine + Hydrogen selenide. L-Selenocysteine + Reduced acceptor <=> Hydrogen selenide + L-Alanine + Acceptor (R03599, EC 4.4.1.16). Catalysed by cysteine desulfurase / selenocysteine lyase: sufS (SL1344_1307).
Hydrogen selenide <=> Selenophosphoric acid. ATP + Hydrogen selenide + H2O <=> AMP + Selenophosphoric acid + Orthophosphate (R03595, EC 2.7.9.3). Catalysed by selenide, water dikinase: selD (SL1344_1232).
Selenophosphoric acid <=> L-Selenocysteinyl-tRNA(Sec). L-Seryl-tRNA(Sec) + Selenophosphoric acid <=> L-Selenocysteinyl-tRNA(Sec) + Orthophosphate (R08219, EC 2.9.1.1). Catalysed by L-seryl-tRNA(Ser) seleniumtransferase: selA (SL1344_3648), SL1344_4376.
Linoleate <=> Phosphatidylcholine. Phosphatidylcholine + H2O <=> 1-Acyl-sn-glycero-3-phosphocholine + Linoleate (R07064, EC 3.1.1.4). Catalysed by phospholipase A1/A2: pldA.
Glutaminyl-tRNA <=> L-Glutamine. ATP + L-Glutamine + tRNA(Gln) <=> AMP + Diphosphate + Glutaminyl-tRNA (R03652, EC 6.1.1.18). Catalysed by glutaminyl-tRNA synthetase: glnS (SL1344_0668).
Phylloquinone <=> Phylloquinol. Phylloquinone + NADH + H+ <=> Phylloquinol + NAD+ (R03816, EC 1.6.5.2). Catalysed by NAD(P)H dehydrogenase (quinone): wrbA; NAD(P)H dehydrogenase (quinone): ytfG.
2',3'-Cyclic CMP <=> 3'-CMP. 2',3'-Cyclic CMP + H2O <=> 3'-CMP (R03929, EC 3.1.4.16). Catalysed by 2',3'-cyclic-nucleotide 2'-phosphodiesterase / 3'-nucleotidase: cpdB.
3'-CMP <=> Cytidine. 3'-CMP + H2O <=> Cytidine + Orthophosphate (R02370, EC 3.1.3.6). Catalysed by 2',3'-cyclic-nucleotide 2'-phosphodiesterase / 3'-nucleotidase: cpdB; 5'/3'-nucleotidase: surE.
3-Hydroxyisovaleryl-CoA <=> 3-Methylcrotonyl-CoA. 3-Hydroxyisovaleryl-CoA <=> 3-Methylcrotonyl-CoA + H2O (R04137, EC 4.2.1.17). Catalysed by 3-hydroxyacyl-CoA dehydrogenase / enoyl-CoA hydratase / 3-hydroxybutyryl-CoA epimerase: fadJ; 3-hydroxyacyl-CoA dehydrogenase / enoyl-CoA hydratase / 3-hydroxybutyryl-CoA epimerase / enoyl-CoA isomerase: fadB.
2-Aminoethylphosphonate <=> Phosphonoacetaldehyde. 2-Aminoethylphosphonate + Pyruvate <=> Phosphonoacetaldehyde + L-Alanine (R04152, EC 2.6.1.37). Catalysed by 2-aminoethylphosphonate-pyruvate transaminase: phnW (SL1344_0425).
alpha-D-Galactosyl-(1->4)-beta-D-galactosyl-(1->4)-beta-D-glucosyl-(1<->1)-ceramide <=> Lactosylceramide. alpha-D-Galactosyl-(1->4)-beta-D-galactosyl-(1->4)-beta-D-glucosyl-(1<->1)-ceramide + H2O <=> D-Galactose + Lactosylceramide (R03618, EC 3.2.1.22). Catalysed by alpha-galactosidase: melA.
(2S,3S)-3-Hydroxy-2-methylbutanoyl-CoA <=> 2-Methylacetoacetyl-CoA. (2S,3S)-3-Hydroxy-2-methylbutanoyl-CoA + NAD+ <=> 2-Methylacetoacetyl-CoA + NADH + H+ (R04203, EC 1.1.1.35). Catalysed by 3-hydroxyacyl-CoA dehydrogenase / enoyl-CoA hydratase / 3-hydroxybutyryl-CoA epimerase: fadJ; 3-hydroxyacyl-CoA dehydrogenase / enoyl-CoA hydratase / 3-hydroxybutyryl-CoA epimerase / enoyl-CoA isomerase: fadB.
(2S,3S)-3-Hydroxy-2-methylbutanoyl-CoA <=> 2-Methylbut-2-enoyl-CoA. (2S,3S)-3-Hydroxy-2-methylbutanoyl-CoA <=> 2-Methylbut-2-enoyl-CoA + H2O (R04204, EC 4.2.1.17). Catalysed by 3-hydroxyacyl-CoA dehydrogenase / enoyl-CoA hydratase / 3-hydroxybutyryl-CoA epimerase: fadJ; 3-hydroxyacyl-CoA dehydrogenase / enoyl-CoA hydratase / 3-hydroxybutyryl-CoA epimerase / enoyl-CoA isomerase: fadB.
2-Methylbut-2-enoyl-CoA <=> (S)-2-Methylbutanoyl-CoA. (S)-2-Methylbutanoyl-CoA + Acceptor <=> 2-Methylbut-2-enoyl-CoA + Reduced acceptor (R03172, EC 1.3.8.7). Catalysed by acyl-CoA dehydrogenase: SL1344_0833.
L-Selenocysteine <=> L-Selenocystathionine. O-Phosphorylhomoserine + L-Selenocysteine <=> L-Selenocystathionine + Orthophosphate (R04944, EC 2.5.1.48). Catalysed by cystathionine gamma-synthase: metB.
L-Selenocystathionine <=> Selenohomocysteine. L-Selenocystathionine + H2O <=> Selenohomocysteine + Ammonia + Pyruvate (R04941, EC 4.4.1.13). Catalysed by cysteine-S-conjugate beta-lyase: metC; cysteine-S-conjugate beta-lyase: SL1344_1487.
Selenohomocysteine <=> L-Selenomethionine. Selenohomocysteine + 5-Methyltetrahydropteroyltri-L-glutamate <=> L-Selenomethionine + Tetrahydropteroyltri-L-glutamate (R09365, EC 2.1.1.13, 2.1.1.14). Catalysed by 5-methyltetrahydrofolate--homocysteine methyltransferase: metH; 5-methyltetrahydropteroyltriglutamate--homocysteine methyltransferase: metE.
L-Selenomethionine <=> Selenomethionyl-tRNA(Met). ATP + L-Selenomethionine + tRNA(Met) <=> AMP + Diphosphate + Selenomethionyl-tRNA(Met) (R04773, EC 6.1.1.10). Catalysed by methionyl-tRNA synthetase: metG (SL1344_2132).
L-Selenocysteine <=> L-Selenocystathionine. O-Succinyl-L-homoserine + L-Selenocysteine <=> L-Selenocystathionine + Succinate (R04946, EC 2.5.1.48). Catalysed by cystathionine gamma-synthase: metB.
2',3'-Cyclic GMP <=> Guanosine 3'-phosphate. 2',3'-Cyclic GMP + H2O <=> Guanosine 3'-phosphate (R05135, EC 3.1.4.16). Catalysed by 2',3'-cyclic-nucleotide 2'-phosphodiesterase / 3'-nucleotidase: cpdB.
Guanosine 3'-phosphate <=> Guanosine. Guanosine 3'-phosphate + H2O <=> Guanosine + Orthophosphate (R02148, EC 3.1.3.6). Catalysed by 2',3'-cyclic-nucleotide 2'-phosphodiesterase / 3'-nucleotidase: cpdB; 5'/3'-nucleotidase: surE.
trans-3-Chloroallyl aldehyde <=> trans-3-Chloro-2-propene-1-ol. trans-3-Chloro-2-propene-1-ol + NAD+ <=> trans-3-Chloroallyl aldehyde + NADH + H+ (R05233, EC 1.1.1.1). Catalysed by alcohol dehydrogenase: SL1344_3993; S-(hydroxymethyl)glutathione dehydrogenase / alcohol dehydrogenase: adhC; acetaldehyde dehydrogenase / alcohol dehydrogenase: adh; alcohol dehydrogenase, propanol-preferring: adhP.
cis-3-Chloroallyl aldehyde <=> cis-3-Chloro-2-propene-1-ol. cis-3-Chloro-2-propene-1-ol + NAD+ <=> cis-3-Chloroallyl aldehyde + NADH + H+ (R05234, EC 1.1.1.1). Catalysed by alcohol dehydrogenase: SL1344_3993; S-(hydroxymethyl)glutathione dehydrogenase / alcohol dehydrogenase: adhC; acetaldehyde dehydrogenase / alcohol dehydrogenase: adh; alcohol dehydrogenase, propanol-preferring: adhP.
Chloroacetic acid <=> Glycolate. Chloroacetic acid + H2O <=> Glycolate + Hydrochloric acid (R05287, EC 3.8.1.3). Catalysed by haloacetate dehalogenase: SL1344_0327.
cis-2-Chloro-4-carboxymethylenebut-2-en-1,4-olide <=> 2-Chloromaleylacetate. cis-2-Chloro-4-carboxymethylenebut-2-en-1,4-olide + H2O <=> 2-Chloromaleylacetate (R05511, EC 3.1.1.45). Catalysed by carboxymethylenebutenolidase: dlhH.
D-Galactarate <=> 5-Dehydro-4-deoxy-D-glucarate. D-Galactarate <=> 5-Dehydro-4-deoxy-D-glucarate + H2O (R05608, EC 4.2.1.42). Catalysed by galactarate dehydratase: garD (SL1344_3223); L-talarate/galactarate dehydratase: SL1344_3662.
Reduced riboflavin <=> Riboflavin. Reduced riboflavin + NADP+ <=> Riboflavin + NADPH + H+ (R05707, EC 1.5.1.41). Catalysed by NAD(P)H-flavin reductase: fre.
Cobalt-precorrin 3 <=> Cobalt-precorrin 4. Cobalt-precorrin 3 + S-Adenosyl-L-methionine <=> Cobalt-precorrin 4 + S-Adenosyl-L-homocysteine (R05809, EC 2.1.1.131). Catalysed by precorrin-3B C17-methyltransferase / cobalt-factor III methyltransferase: cbiH.
D-Sorbitol <=> Sorbitol 6-phosphate. Protein N(pi)-phospho-L-histidine + D-Sorbitol <=> Protein histidine + Sorbitol 6-phosphate (R05820, EC 2.7.1.198). Catalysed by glucitol/sorbitol PTS system EIIA component: SL1344_2735, slrB (SL1344_2814); glucitol/sorbitol PTS system EIIB component: SL1344_2736, srlE (SL1344_2813); glucitol/sorbitol PTS system EIIC component: SL1344_2734, srlA (SL1344_2812).
Sorbitol 6-phosphate <=> D-Fructose 6-phosphate. Sorbitol 6-phosphate + NAD+ <=> D-Fructose 6-phosphate + NADH + H+ (R07133, EC 1.1.1.140). Catalysed by sorbitol-6-phosphate 2-dehydrogenase: gutD (SL1344_2815).
L-Allothreonine <=> Glycine. L-Allothreonine <=> Glycine + Acetaldehyde (R06171, EC 4.1.2.48). Catalysed by threonine aldolase: ltaA.
Quinate <=> 3-Dehydroquinate. Quinate + NADP+ <=> 3-Dehydroquinate + NADPH + H+ (R06846, EC 1.1.1.282). Catalysed by quinate/shikimate dehydrogenase: aroE.
1-(1-Alkenyl)-sn-glycero-3-phosphoethanolamine <=> O-1-Alk-1-enyl-2-acyl-sn-glycero-3-phosphoethanolamine. O-1-Alk-1-enyl-2-acyl-sn-glycero-3-phosphoethanolamine + H2O <=> 1-(1-Alkenyl)-sn-glycero-3-phosphoethanolamine + Carboxylate (R07379, EC 3.1.1.4). Catalysed by phospholipase A1/A2: pldA.
(R)-Lipoate <=> Lipoyl-AMP. ATP + (R)-Lipoate <=> Diphosphate + Lipoyl-AMP (R07770, EC 6.3.1.20). Catalysed by lipoate---protein ligase: lplA.
4-Fluoromuconolactone <=> 2-Maleylacetate. 4-Fluoromuconolactone + H2O <=> 2-Maleylacetate + Hydrofluoric acid (R08121, EC 3.1.1.45). Catalysed by carboxymethylenebutenolidase: dlhH.
FADH2 <=> FAD. FADH2 + NAD+ <=> FAD + NADH + H+ (R09748, EC 1.5.1.36). Catalysed by flavin reductase (NADH): hpaC.
Reduced riboflavin <=> Riboflavin. Reduced riboflavin + NAD+ <=> Riboflavin + NADH + H+ (R09750, EC 1.5.1.36, 1.5.1.41). Catalysed by flavin reductase (NADH): hpaC; NAD(P)H-flavin reductase: fre.
1D-chiro-Inositol <=> 1-Keto-D-chiro-inositol. 1D-chiro-Inositol + NAD+ <=> 1-Keto-D-chiro-inositol + NADH + H+ (R09951, EC 1.1.1.369). Catalysed by myo-inositol 2-dehydrogenase / D-chiro-inositol 1-dehydrogenase: iolG1, iolG2.
1-Keto-D-chiro-inositol <=> 2,4,6/3,5-Pentahydroxycyclohexanone (R09952, EC 5.3.99.11). Catalysed by 2-keto-myo-inositol isomerase: iolI1 (SL1344_4359), iolI2 (SL1344_4365).
Linamarin <=> Acetone cyanohydrin. Linamarin + H2O <=> Acetone cyanohydrin + beta-D-Glucose (R10040, EC 3.2.1.21). Catalysed by beta-glucosidase: bglX.
Biotin sulfoxide <=> Biotin. Biotin sulfoxide + NADPH + H+ <=> Biotin + NADP+ + H2O (R10127, EC 1.-.-.-). Catalysed by biotin/methionine sulfoxide reductase: bisC (SL1344_3610).
Propane-1,2-diol <=> Hydroxyacetone. Propane-1,2-diol + NAD+ <=> Hydroxyacetone + NADH + H+ (R10717, EC 1.1.1.6). Catalysed by glycerol dehydrogenase: SL1344_3496, gldA.
L-Allothreonine <=> L-2-Amino-3-oxobutanoic acid. L-Allothreonine + NADP+ <=> L-2-Amino-3-oxobutanoic acid + NADPH + H+ (R10851, EC 1.1.1.381). Catalysed by 3-hydroxy acid dehydrogenase / malonic semialdehyde reductase: ydfG.
(S)-2-Aminobutanoate <=> 2-Oxobutanoate. (S)-2-Aminobutanoate + 2-Oxoglutarate <=> 2-Oxobutanoate + L-Glutamate (R10991, EC 2.6.1.42). Catalysed by branched-chain amino acid aminotransferase: ilvE.
(S)-2-Aminobutanoate <=> gamma-L-Glutamyl-L-2-aminobutyrate. ATP + L-Glutamate + (S)-2-Aminobutanoate <=> ADP + Orthophosphate + gamma-L-Glutamyl-L-2-aminobutyrate (R10993, EC 6.3.2.2). Catalysed by glutamate---cysteine ligase: gshA.
gamma-L-Glutamyl-L-2-aminobutyrate <=> Ophthalmate. ATP + gamma-L-Glutamyl-L-2-aminobutyrate + Glycine <=> ADP + Orthophosphate + Ophthalmate (R10994, EC 6.3.2.3). Catalysed by glutathione synthase: gshB.
(R)-Lipoate <=> Enzyme N6-(lipoyl)lysine. ATP + (R)-Lipoate + [Lipoyl-carrier protein]-L-lysine <=> Protein N6-(lipoyl)lysine + AMP + Diphosphate (R11143, EC 6.3.1.20). Catalysed by lipoate---protein ligase: lplA.
H. pylori KDO2-lipid IVA <=> Stearoyl-KDO2-lipid IVA. Octadecanoyl-[acyl-carrier protein] + H. pylori KDO2-lipid IVA <=> Stearoyl-KDO2-lipid IVA + Acyl-carrier protein (R12193, EC 2.3.1.-). Catalysed by Kdo2-lipid IVA lauroyltransferase/acyltransferase: htrB.
Acyl-[acyl-carrier protein] <=> Acyl phosphate. Acyl-[acyl-carrier protein] + Orthophosphate <=> Acyl phosphate + Acyl-carrier protein (R12240, EC 2.3.1.274). Catalysed by phosphate acyltransferase: plsX (SL1344_1129).
(R)-Lipoate <=> Lipoylprotein. ATP + (R)-Lipoate + Glycine cleavage system H <=> Lipoylprotein + AMP + Diphosphate (R12433, EC 6.3.1.20). Catalysed by lipoate---protein ligase: lplA.
Dihydrolipoate <=> Dihydrolipoyl-AMP. ATP + Dihydrolipoate <=> Dihydrolipoyl-AMP + Diphosphate (R12434). Catalysed by lipoate---protein ligase: lplA.
Daidzin <=> Daidzein. Daidzin + H2O <=> Daidzein + beta-D-Glucose (R13051, EC 3.2.1.21). Catalysed by beta-glucosidase: bglX.
Acyl-[acyl-carrier protein] + Malonyl-[acyl-carrier protein] <=> 3-Oxoacyl-[acyl-carrier protein] + CO2 + Acyl-carrier protein (R02768, EC 2.3.1.179, 2.3.1.41). Catalysed by 3-oxoacyl-[acyl-carrier-protein] synthase I: fabB; 3-oxoacyl-[acyl-carrier-protein] synthase II: fabF.

Other genes on the map
ybgT (SL1344_0724): hypothetical membrane protein [K00424; EC 7.1.1.7]
atpB (SL1344_3838): ATP synthase A chain [K02108]
atpF (SL1344_3836): ATP synthase subunit B [K02109]
atpE (SL1344_3837): ATP synthase subunit C [K02110]
atpA (SL1344_3834): ATP synthase alpha subunit [K02111; EC 7.1.2.2, 7.2.2.1]
atpD (SL1344_3832): ATP synthase beta subunit [K02112; EC 7.1.2.2, 7.2.2.1]
atpH (SL1344_3835): ATP synthase delta subunit [K02113]
atpC (SL1344_3831): ATP synthase epsilon subunit [K02114]
atpG (SL1344_3833): ATP synthase gamma subunit [K02115]
cyoC (SL1344_0435): cytochrome o ubiquinol oxidase subunit III [K02299]
cyoD (SL1344_0434): cytochrome o ubiquinol oxidase C subunit [K02300]
fucU (SL1344_2958): fuscose operon fucU protein [K02431; EC 5.1.3.29]
nagB (SL1344_0666): glucosamine-6-phosphate deaminase [K02564; EC 3.5.99.6]
rfaB (SL1344_3685): lipopolysaccharide 1,6-galactosyltransferase [K02840; EC 2.4.1.-]
rfaC (SL1344_3678): lipopolysaccharide heptosyltransferase-1 [K02841; EC 2.4.99.23]
rfaF (SL1344_3677): ADP-heptose-LPS heptosyltransferase II [K02843; EC 2.4.99.24]
rfaG (SL1344_3688): lipopolysaccharide core biosynthesis protein [K02844; EC 2.4.1.-]
rfaL (SL1344_3679): O-antigen ligase [K02847; EC 2.4.99.26]
rfaP (SL1344_3687): lipopolysaccharide core biosynthesis protein [K02848; EC 2.7.1.235]
rfaQ (SL1344_3689): lipopolysaccharide core biosynthesis protein [K02849; EC 2.4.99.25]
rfaY (SL1344_3682): lipopolysaccharide core biosynthesis protein [K02850; EC 2.7.1.-]
rfaI (SL1344_3684): lipopolysaccharide 1,3-galactosyltransferase [K03278; EC 2.4.1.44]
rfaJ (SL1344_3683): lipopolysaccharide 1,2-glucosyltransferase [K03279; EC 2.4.1.58]
rfaK (SL1344_3680): lipopolysaccharide 1,2-N-acetylglucosaminetransferase [K03280; EC 2.4.1.56]
torC (SL1344_3789): cytochrome c-type protein [K03532]
torD (SL1344_3787): TorD protein [K03533]
ftsI (SL1344_0122): penicillin-binding protein 3 precursor [K03587; EC 3.4.16.4]
ftsI2 (SL1344_1765): penicillin-binding protein [K03587; EC 3.4.16.4]
mtgA (SL1344_3298): monofunctional biosynthetic peptidoglycan transglycosylase [K03814; EC 2.4.99.28]
ndh (SL1344_1148): NADH dehydrogenase [K03885; EC 1.6.5.9]
mrcB (SL1344_0191): penicillin-binding protein 1b; peptidoglycan synthetase [K05365; EC 2.4.99.28, 3.4.16.4]
mrcA (SL1344_3460): penicillin-binding protein 1A [K05366; EC 2.4.99.28, 3.4.16.4]
pbpC (SL1344_2493): penicillin-binding protein 1C [K05367; EC 2.4.99.28]
mrdA (SL1344_0628): penicillin-binding protein 2 [K05515; EC 3.4.16.4]
SL1344_1845: penicillin-binding protein [K05515; EC 3.4.16.4]
dacA (SL1344_0625): D-alanine carboxypeptidase [K07258; EC 3.4.16.4]
dacC (SL1344_0839): D-alanyl-D-alanine carboxypeptidase (penicillin-binding protein 6 precursor) [K07258; EC 3.4.16.4]
dacD (SL1344_2038): penicillin-binding protein [K07258; EC 3.4.16.4]
dacB (SL1344_3272): Penicillin-binding protein (D-alanyl-D-alanine carboxypeptidase) [K07259; EC 3.4.16.4, 3.4.21.-]
yihQ (SL1344_3965): hypothetical glycosyl hydrolase [K15922; EC 3.2.1.199]
SL1344_2441: hypothetical exported protein [K21469; EC 3.4.16.4]
SL1344_1722: conserved hypothetical protein [K22501; EC 7.1.1.7]
yhbT (SL1344_3246): conserved hypothetical protein [K24843]

Modules complete in this genome
Valine/isoleucine biosynthesis, pyruvate => valine / 2-oxobutanoate => isoleucine (M00019)
Serine biosynthesis, glycerate-3P => serine (M00020)
Cysteine biosynthesis, serine => cysteine (M00021)
Shikimate pathway, phosphoenolpyruvate + erythrose-4P => chorismate (M00022)
Tryptophan biosynthesis, chorismate => tryptophan (M00023)
Phenylalanine biosynthesis, chorismate => phenylpyruvate => phenylalanine (M00024)
Tyrosine biosynthesis, chorismate => HPP => tyrosine (M00025)
Riboflavin biosynthesis, plants and bacteria, GTP => riboflavin/FMN/FAD (M00125)
Tetrahydrofolate biosynthesis, GTP => THF (M00126)
Fumarate reductase, prokaryotes (M00150)
C10-C20 isoprenoid biosynthesis, bacteria (M00364)
Histidine biosynthesis, PRPP => histidine (M00026)
Ornithine biosynthesis, glutamate => ornithine (M00028)
Thiamine biosynthesis, prokaryotes, AIR (+ DXP/tyrosine) => TMP/TPP (M00127)
De novo purine biosynthesis, PRPP + glutamine => IMP (M00048)
Adenine ribonucleotide biosynthesis, IMP => ADP,ATP (M00049)
Guanine ribonucleotide biosynthesis, IMP => GDP,GTP (M00050)
De novo pyrimidine biosynthesis, glutamine (+ PRPP) => UMP (M00051)
Pyrimidine ribonucleotide biosynthesis, UMP => UDP/UTP,CDP/CTP (M00052)
Deoxyribonucleotide biosynthesis, ADP/GDP/CDP/UDP => dATP/dGTP/dCTP/dUTP (M00053)
beta-Oxidation, acyl-CoA synthesis (M00086)
Polyamine biosynthesis, arginine => agmatine => putrescine => spermidine (M00133)
KDO2-lipid A biosynthesis, Raetz pathway, LpxL-LpxM type (M00060)
Glucuronate degradation, glucuronate => pyruvate + glyceraldehyde-3P (M00061)
CMP-KDO biosynthesis, ribulose-5P => CMP-KDO (M00063)
ADP-LDmanHep biosynthesis, sedoheptulose-7P => ADP-LDmanHep (M00064)
Cytochrome bd ubiquinol oxidase (M00153)
Formaldehyde assimilation, ribulose monophosphate pathway (M00345)
Histidine degradation, histidine => N-formiminoglutamate => glutamate (M00045)
NADH:quinone oxidoreductase, prokaryotes (M00144)
Succinate dehydrogenase, prokaryotes (M00149)
Citrate cycle, first carbon oxidation, oxaloacetate => 2-oxoglutarate (M00010)
Citrate cycle, second carbon oxidation, 2-oxoglutarate => oxaloacetate (M00011)
Glyoxylate cycle (M00012)
Glycolysis, core module involving three-carbon compounds (M00002)
Gluconeogenesis, oxaloacetate => fructose-6P (M00003)
Pentose phosphate pathway (Pentose phosphate cycle) (M00004)
PRPP biosynthesis, ribose-5P => PRPP (M00005)
Pentose phosphate pathway, oxidative phase, glucose-6P => ribulose-5P (M00006)
Glycolysis (Embden-Meyerhof pathway), glucose => pyruvate (M00001)
NAD biosynthesis, aspartate => quinolinate => NAD (M00115)
Menaquinone biosynthesis, chorismate (+ polyprenyl-PP) => menaquinol (M00116)
Ubiquinone biosynthesis, prokaryotes, chorismate (+ polyprenyl-PP) => ubiquinol (M00117)
Glutathione biosynthesis, glutamate => glutathione (M00118)
Pantothenate biosynthesis, valine/L-aspartate => pantothenate (M00119)
Pentose phosphate pathway, non-oxidative phase, fructose-6P => ribose-5P (M00007)
Entner-Doudoroff pathway, glucose-6P => glyceraldehyde-3P + pyruvate (M00008)
Citrate cycle (TCA cycle, Krebs cycle) (M00009)
Proline biosynthesis, glutamate => proline (M00015)
Lysine biosynthesis, succinyl-DAP pathway, aspartate => lysine (M00016)
Methionine biosynthesis, aspartate => homoserine => methionine (M00017)
Threonine biosynthesis, aspartate => homoserine => threonine (M00018)
Coenzyme A biosynthesis, pantothenate => CoA (M00120)
Heme biosynthesis, plants and bacteria, glutamate => heme (M00121)
Cobalamin biosynthesis, cobyrinate a,c-diamide => cobalamin (M00122)
Biotin biosynthesis, pimeloyl-ACP/CoA => biotin (M00123)
Pyridoxal phosphate biosynthesis, erythrose-4P => pyridoxal-P (M00124)
C5 isoprenoid biosynthesis, non-mevalonate pathway (M00096)
Assimilatory sulfate reduction, sulfate => H2S (M00176)
Homoprotocatechuate degradation, homoprotocatechuate => 2-oxohept-3-enedioate (M00533)
UDP-Glc biosynthesis, Glc => UDP-Glc (M00549)
Ascorbate degradation, ascorbate => D-xylulose-5P (M00550)
Galactonate degradation, De Ley-Doudoroff pathway, galactonate => glycerate-3P (M00552)
Glycine cleavage system (M00621)
Galactose degradation, Leloir pathway, galactose => alpha-D-glucose-1P (M00632)
Und-P-alpha-L-Ara4N biosynthesis, UDP-Glc => UDP-L-Ara4FN => Und-P-alpha-L-Ara4N (M00761)
Cytochrome o ubiquinol oxidase (M00417)
UDP-Gal biosynthesis, Gal => UDP-Gal (M00554)
Dissimilatory nitrate reduction, nitrate => ammonia (M00530)
Trehalose biosynthesis, D-glucose-1P => trehalose (M00565)
Isoleucine biosynthesis, threonine => 2-oxobutanoate => isoleucine (M00570)
Pimeloyl-ACP biosynthesis, BioC-BioH pathway, malonyl-ACP => pimeloyl-ACP (M00572)
F-type ATPase, prokaryotes and chloroplasts (M00157)
Phosphate acetyltransferase-acetate kinase pathway, acetyl-CoA => acetate (M00579)
Pentose phosphate pathway, archaea, fructose-6P => ribose-5P (M00580)
Leucine biosynthesis, 2-oxoisovalerate => 2-oxoisocaproate (M00432)
Fatty acid biosynthesis, initiation (M00082)
Fatty acid biosynthesis, elongation (M00083)
CAM (Crassulacean acid metabolism), dark (M00168)
Pyruvate oxidation, pyruvate => acetyl-CoA (M00307)
beta-Oxidation (M00087)
Phosphatidylethanolamine (PE) biosynthesis, PA => PS => PE (M00093)
Arginine biosynthesis, ornithine => arginine (M00844)
Siroheme biosynthesis, glutamyl-tRNA => siroheme (M00846)
Glycogen degradation, glycogen => glucose-6P (M00855)
dTDP-L-Rha biosynthesis, Glc-1P => dTDP-L-Rha (M00793)
Glycogen biosynthesis, glucose-1P => glycogen/starch (M00854)
Arginine succinyltransferase pathway, arginine => glutamate (M00879)
Lipoic acid biosynthesis, plants and bacteria, octanoyl-ACP => dihydrolipoyl-E2/H (M00881)
Molybdenum cofactor biosynthesis, GTP => molybdenum cofactor (M00880)
Pyrimidine deoxyribonucleotide biosynthesis, UDP => dTTP (M00938)
Proline degradation, proline => glutamate (M00970)
Lysine degradation, bacteria, L-lysine => succinate (M00956)
UDP-GlcNAc biosynthesis, prokaryotes, Fru-6P => UDP-GlcNAc (M00909)
Thiamine salvage pathway, HMP/HET => TMP (M00899)
Ubiquinone biosynthesis, O2-independent, prokaryotes, chorismate (+ polyprenyl-PP) => ubiquinol (M00989)
UDP-MurNAc biosynthesis, Fru-6P => UDP-MurNAc (M00995)
GDP-L-Fuc biosynthesis, GDP-Man => GDP-L-Fuc (M01016)
CDP-Abe biosynthesis, Glc-1P => CDP-Abe (M01030)
PreQ1 biosynthesis, GTP => 7-Aminomethyl-7-deazaguanine (M00988)
Sulfoquinovose degradation, sulfoglycolytic Embden-Meyerhof pathway, beta-sulfoquinovose => (S)-DHPS (M01049)
UDP-ManNAcA biosynthesis, UDP-GlcNAc => UDP-ManNAcA (M01014)
dTDP-D-Fuc4NAc biosynthesis, Glc-1P => dTDP-D-Fuc4NAc (M01025)
Methylcitrate cycle (M00982)
GDP-Man biosynthesis, Fru-6P => GDP-Man (M01000)

Related pathways
Glycolysis / Gluconeogenesis; Citrate cycle (TCA cycle); Pentose phosphate pathway; Pentose and glucuronate interconversions; Fructose and mannose metabolism; Galactose metabolism; Ascorbate and aldarate metabolism; Fatty acid biosynthesis; Fatty acid degradation; Ubiquinone and other terpenoid-quinone biosynthesis; Oxidative phosphorylation; Arginine biosynthesis; Purine metabolism; Pyrimidine metabolism; Alanine, aspartate and glutamate metabolism; Glycine, serine and threonine metabolism; Monobactam biosynthesis; Cysteine and methionine metabolism; Valine, leucine and isoleucine degradation; Valine, leucine and isoleucine biosynthesis; Lysine biosynthesis; Lysine degradation; Arginine and proline metabolism; Carbapenem biosynthesis; Histidine metabolism; Tyrosine metabolism; Phenylalanine metabolism; Chlorocyclohexane and chlorobenzene degradation; Benzoate degradation; Fluorobenzoate degradation; Tryptophan metabolism; Phenylalanine, tyrosine and tryptophan biosynthesis; Novobiocin biosynthesis; beta-Alanine metabolism; Taurine and hypotaurine metabolism; Phosphonate and phosphinate metabolism; Selenocompound metabolism; Cyanoamino acid metabolism; D-Amino acid metabolism; Glutathione metabolism; Starch and sucrose metabolism; Amino sugar and nucleotide sugar metabolism; Streptomycin biosynthesis; Polyketide sugar unit biosynthesis; Acarbose and validamycin biosynthesis; Lipopolysaccharide biosynthesis; O-Antigen nucleotide sugar biosynthesis; O-Antigen repeat unit biosynthesis; Exopolysaccharide biosynthesis; Peptidoglycan biosynthesis; Teichoic acid biosynthesis; Glycerolipid metabolism; Inositol phosphate metabolism; Glycerophospholipid metabolism; Ether lipid metabolism; alpha-Linolenic acid metabolism; Sphingolipid metabolism; Pyruvate metabolism; Toluene degradation; Chloroalkane and chloroalkene degradation; Naphthalene degradation; Aminobenzoate degradation; Glyoxylate and dicarboxylate metabolism; Nitrotoluene degradation; Propanoate metabolism; Styrene degradation; Butanoate metabolism; C5-Branched dibasic acid metabolism; One carbon pool by folate; Methane metabolism; Carbon fixation by Calvin cycle; Other carbon fixation pathways; Thiamine metabolism; Riboflavin metabolism; Vitamin B6 metabolism; Nicotinate and nicotinamide metabolism; Pantothenate and CoA biosynthesis; Biotin metabolism; Lipoic acid metabolism; Folate biosynthesis; Porphyrin metabolism; Terpenoid backbone biosynthesis; Pinene, camphor and geraniol degradation; Nitrogen metabolism; Sulfur metabolism; Caprolactam degradation; Degradation of flavonoids; Biosynthesis of various plant secondary metabolites; Biosynthesis of unsaturated fatty acids; Biosynthesis of siderophore group nonribosomal peptides
